One subsystem of AGORA2 Salmonella enterica subsp enterica serovar Agona str 30 H 04, a genome-scale metabolic model of Salmonella enterica subsp enterica serovar Agona str 30 H 04, version 2.01: 4 reactions and 6 genes.

1. Adenine Phosphoribosyltransferase, EC 2.4.2.7, 2.4.2.8
   Adenine + 5-Phospho-alpha-D-ribose 1-diphosphate => AMP + Diphosphate  (cytosol)
   Genes: WP_000127350.1 or SA30_RS05055
   Rhea 16612; KEGG R00190; MetaNetX MNXR95482

2. Guanine Phosphoribosyltransferase, EC 2.4.2.22, 2.4.2.7, 2.4.2.8
   Guanine + 5-Phospho-alpha-D-ribose 1-diphosphate => GMP + Diphosphate  (cytosol)
   Genes: SA30_RS21055 or SA30_RS20700
   Rhea 25427; KEGG R01229; MetaNetX MNXR100409

3. Hypoxanthine Phosphoribosyltransferase (Hypoxanthine), EC 2.4.2.8
   Hypoxanthine + 5-Phospho-alpha-D-ribose 1-diphosphate => IMP + Diphosphate  (cytosol)
   Genes: SA30_RS21055
   Rhea 17976; KEGG R01132; MetaNetX MNXR100752

4. uracil phosphoribosyltransferase, EC 2.4.2.9
   5-Phospho-alpha-D-ribose 1-diphosphate + uracil => Diphosphate + UMP  (cytosol)
   Genes: (WP_000706208.1 or SA30_RS11090) and unknown gene
   KEGG R00966; MetaNetX MNXR105142

Subsystem: Nucleotide salvage pathway